Pyruvate metabolism in Lacticaseibacillus casei
Subsystem of Lactobacillus casei BD-II (Tjmoutinho/Lactobacillus), a genome-scale metabolic model of Lacticaseibacillus casei. It holds 11 reactions and 22 genes.
The model file names no subsystems; reactions are grouped by the subsystem or pathway that their identifiers have in BiGG, VMH, KEGG or MetaCyc, so a group may be only a fragment of its pathway.

1. (R)-Lactate:ferricytochrome-c 2-oxidoreductase (rxn00146_c), EC 1.1.2.4
   2 Cytochrome c3+ + D-Lactate <-> Pyruvate + 2 H+ + 2 Cytochrome c2+  (cytosol)
   Genes: 998820_._3_._peg_._134 or 998820_._3_._peg_._2305 or 998820_._3_._peg_._635

2. Pyruvate:oxygen 2-oxidoreductase (phosphorylating) (rxn00152_c), EC 1.2.3.3
   O2 + Phosphate + Pyruvate + H+ -> CO2 + H2O2 + Acetylphosphate  (cytosol)
   Genes: 998820_._3_._peg_._1969 or 998820_._3_._peg_._2291

3. (R)-Lactate:NAD+ oxidoreductase (rxn00500_c), EC 1.1.1.28
   NAD + D-Lactate <-> NADH + Pyruvate + H+  (cytosol)
   Genes: (998820_._3_._peg_._134 or 998820_._3_._peg_._2305 or 998820_._3_._peg_._635) or (998820_._3_._peg_._134 or 998820_._3_._peg_._2305 or 998820_._3_._peg_._635)

4. (S)-Lactate:ferricytochrome-c 2-oxidoreductase (rxn00145_c), EC 1.1.2.3
   2 Cytochrome c3+ + L-Lactate <-> Pyruvate + 2 H+ + 2 Cytochrome c2+  (cytosol)
   Genes: 998820_._3_._peg_._1499 or 998820_._3_._peg_._2679 or 998820_._3_._peg_._2738 or 998820_._3_._peg_._675

5. ATP:pyruvate,phosphate phosphotransferase (rxn00151_c), EC 2.7.9.1
   ATP + Phosphate + Pyruvate <-> PPi + AMP + Phosphoenolpyruvate + 2 H+  (cytosol)
   Genes: 998820_._3_._peg_._2491

6. Acetyl-CoA:formate C-acetyltransferase (rxn00157_c), EC 2.3.1.54
   Acetyl-CoA + Formate <-> CoA + Pyruvate  (cytosol)
   Genes: 998820_._3_._peg_._1594 or 998820_._3_._peg_._1596

7. oxaloacetate carboxy-lyase (pyruvate-forming) (rxn00162_c), EC 1.1.1.38, 1.1.1.40, 4.1.1.112
   Oxaloacetate + H+ -> CO2 + Pyruvate  (cytosol)
   Genes: 998820_._3_._peg_._2036 or 998820_._3_._peg_._2044 or 998820_._3_._peg_._2043 or 998820_._3_._peg_._1681

8. (S)-lactaldehyde:NAD+ oxidoreductase (rxn01053_c), EC 1.2.1.-, 1.2.1.21, 1.2.1.22
   H2O + NAD + L-Lactaldehyde <-> NADH + 2 H+ + L-Lactate  (cytosol)
   Genes: 998820_._3_._peg_._2569

9. (S)-lactate acetaldehyde-lyase (formate-forming) (rxn00542_c), EC 4.1.2.36
   L-Lactate <-> Formate + Acetaldehyde  (cytosol)
   Genes: 998820_._3_._peg_._266 or 998820_._3_._peg_._619 or 998820_._3_._peg_._9

10. (S)-malate:NAD+ oxidoreductase (decarboxylating) (rxn00159_c), EC 1.1.1.38, 1.1.1.39
   NAD + L-Malate -> NADH + CO2 + Pyruvate  (cytosol)
   Genes: 998820_._3_._peg_._792

11. (S)-Malate:NADP+ oxidoreductase(oxaloacetate-decarboxylating) (rxn00161_c), EC 1.1.1.40
   NADP + L-Malate -> NADPH + CO2 + Pyruvate  (cytosol)
   Genes: 998820_._3_._peg_._3046